AGORA2 Klebsiella pneumoniae UHKPC01: Thiamine metabolism
Organism: Klebsiella pneumoniae UHKPC01
15 reactions and 23 genes.
Reactions are grouped by the subsystem they have in other AGORA2 strains.

1. 4-amino-5-hydroxymethyl-2-methylpyrimidine synthetase (AHMMPS)
   5-amino-1-(5-phospho-D-ribosyl)imidazole + H2O → 4-Amino-5-hydroxymethyl-2-methylpyrimidine + glycolaldehyde + 0.5 O2 + phosphate  (cytoplasm)
   Genes: HK56_RS26150
   MetaNetX MNXR80464

2. hydroxymethylpyrimidine kinase (ATP) (HMPK1), EC 2.7.1.49
   4-Amino-5-hydroxymethyl-2-methylpyrimidine + ATP → 4-Amino-2-methyl-5-phosphomethylpyrimidine + ADP + H+  (cytoplasm)
   Genes: HK56_RS01880
   MetaNetX MNXR2985

3. phosphomethylpyrimidine kinase (PMPK), EC 2.7.4.7
   4-Amino-2-methyl-5-phosphomethylpyrimidine + ATP → 2-Methyl-4-amino-5-hydroxymethylpyrimidine diphosphate + ADP  (cytoplasm)
   Genes: 1284811.3.5063_18.peg
   MetaNetX MNXR69768

4. thiamine-phosphate diphosphorylase (TMPPP), EC 2.5.1.3
   2-Methyl-4-amino-5-hydroxymethylpyrimidine diphosphate + 4-Methyl-5-(2-phosphoethyl)-thiazole + H+ → Diphosphate + Thiamin monophosphate  (cytoplasm)
   Genes: HK56_RS26155
   MetaNetX MNXR55960

5. Thiamin Phosphatase (THMP), EC 3.1.3.1, 3.1.3.100, 3.1.3.2
   H2O + Thiamin monophosphate → phosphate + Thiamin  (cytoplasm)
   Genes: WP_002911505.1
   KEGG R02135; MetaNetX MNXR104823

6. thiamine kinase (TMK), EC 2.7.1.89
   ATP + Thiamin → ADP + H+ + Thiamin monophosphate  (cytoplasm)
   Genes: WP_004150819.1 or HK56_RS03935 or WP_004146797.1

7. thiamine-phosphate kinase (TMPK), EC 2.7.4.16
   ATP + Thiamin monophosphate → ADP + Thiamine diphosphate  (cytoplasm)
   Genes: WP_002891357.1 or HK56_RS25245

8. Thiamine-phosphate diphosphorylase (TMPPP_1)
   2-Methyl-4-amino-5-hydroxymethylpyrimidine diphosphate + 4-Methyl-5-[2-(phosphonooxy)ethyl]-1,3-thiazole-2-carboxylate + 2 H+ ⇌ CO2 + Diphosphate + Thiamin monophosphate  (cytoplasm)
   Genes: 1284811.3.158_5.peg

9. thiaminase (TMN), EC 3.5.99.2
   H2O + Thiamin → 4-Amino-5-hydroxymethyl-2-methylpyrimidine + 4-Methyl-5-(2-hydroxyethyl)-thiazole + H+  (cytoplasm)
   Genes: HK56_RS06090 or WP_004151545.1 or WP_002894749.1
   MetaNetX MNXR5106

10. hydroxyethylthiazole kinase (HETZK), EC 2.7.1.50
   4-Methyl-5-(2-hydroxyethyl)-thiazole + ATP → 4-Methyl-5-(2-phosphoethyl)-thiazole + ADP + H+  (cytoplasm)
   Genes: HK56_RS01885 or WP_004151131.1
   MetaNetX MNXR2946

11. 4-amino-2-methyl-5-phosphomethylpyrimidine synthetase (AMPMS2)
   5-amino-1-(5-phospho-D-ribosyl)imidazole + H2O + NAD+ → 4-Amino-2-methyl-5-phosphomethylpyrimidine + 2 Formate + 3 H+ + NADH  (cytoplasm)
   MetaNetX MNXR68362

12. 4-amino-2-methyl-5-phosphomethylpyrimidine synthetase (AMPMS3)
   5-amino-1-(5-phospho-D-ribosyl)imidazole + S-Adenosyl-L-methionine → 4-Amino-2-methyl-5-phosphomethylpyrimidine + carbon monoxide + 5-Deoxyadenosine + Formate + 2 H+ + L-methionine  (cytoplasm)
   Genes: 1284811.3.159_16.peg

13. tRNA uracil 4-sulfurtransferase (THII)
   Adenylyl-[ThiS protein] + S-sulfanylcysteine-[IscS protein] + NADPH ⇌ AMP + HS-[IscS protein] + NADP+ + Thiocarboxy-[ThiS protein]  (cytoplasm)
   Genes: 1284811.3.352_15.peg

14. Thiazole synthase (DXYTST)
   1-deoxy-D-xylulose 5-phosphate + Iminoglycine + Thiocarboxy-[ThiS protein] ⇌ 2-[(2R,5Z)-2-Carboxy-4-methylthiazol-5(2H)-ylidene]ethyl phosphate + 2 H2O + H+ + [ThiS protein]  (cytoplasm)
   Genes: 1284811.3.155.peg

15. thiazole phosphate synthesis (THZPSN)
   ATP + L-cysteine + 1-deoxy-D-xylulose 5-phosphate + L-tyrosine → 4-Hydroxy-benzyl alcohol + 4-Methyl-5-(2-phosphoethyl)-thiazole + L-alanine + AMP + CO2 + H2O + H+ + Diphosphate  (cytoplasm)
   Genes: HK56_RS26170 and unknown gene and HK56_RS26160 and (WP_002884183.1 or HK56_RS26165) and unknown genes
   MetaNetX MNXR69971

Genes: HK56_RS26150, 1284811.3.159_16.peg, 1284811.3.155.peg, HK56_RS01885, WP_004151131.1, HK56_RS01880, 1284811.3.5063_18.peg, 1284811.3.352_15.peg, WP_002911505.1, HK56_RS26170, HK56_RS26160, WP_002884183.1, HK56_RS26165, WP_004150819.1, HK56_RS03935, WP_004146797.1, HK56_RS06090, WP_004151545.1, WP_002894749.1, WP_002891357.1, HK56_RS25245, HK56_RS26155, 1284811.3.158_5.peg